Bacillus_subtilis_subsp._subtilis_str._168_SEED_model (yw595/SEED): Folate biosynthesis
Organism: Bacillus subtilis subsp. subtilis str. 168
8 reactions and 10 genes.
The model file names no subsystems; reactions are grouped by the subsystem or pathway that their identifiers have in BiGG, VMH, KEGG or MetaCyc, so a group may be only a fragment of its pathway.

reaction | equation | compartment | EC | gene rule | PMID
rxn01257_2: chorismate:L-glutamine aminotransferase | L-Glutamine + Chorismate <-> L-Glutamate + ADC | cytosol | 2.6.1.85 | peg.75 and peg.74 | -
rxn01603_2: 7,8-dihydropteroate:L-glutamate ligase (ADP-forming) | ATP + L-Glutamate + Dihydropteroate -> ADP + Phosphate + H+ + Dihydrofolate | cytosol | 6.3.2.17 | peg.2811 | -
rxn03841_2: 4-amino-4-deoxychorismate pyruvate-lyase | ADC -> Pyruvate + H+ + ABEE | cytosol | 4.1.3.38 | peg.76 | -
rxn02201_2: 2-Amino-4-hydroxy-6-hydroxymethyl-7,8-dihydropteridine- | ABEE + 2-Amino-4-hydroxy-6-hydroxymethyl-7-8-dihydropteridinediphosphate -> PPi + Dihydropteroate | cytosol | 2.5.1.15 | peg.77 | -
rxn02986_2: 2-Amino-4-hydroxy-6-(erythro-1,2,3-trihydroxypropyl) | 7,8-Dihydroneopterin 3'-triphosphate <-> H+ + Triphosphate + 6-Pyruvoyltetrahydropterin | cytosol | 4.2.3.12 | peg.1375 | -
rxn03167_2: 2-Amino-4-hydroxy-6-(erythro-1,2,3-trihydroxypropyl) | 3 H2O + 7,8-Dihydroneopterin 3'-triphosphate -> 3 Phosphate + 3 H+ + Dihydroneopterin | cytosol | 3.1.3.1 | (peg.574) or (peg.941) | -
rxn02504_2: 2-Amino-4-hydroxy-6-(D-erythro-1,2,3-trihydroxypropyl)-7,8- | Dihydroneopterin <-> Glycolaldehyde + 6-hydroxymethyl dihydropterin | cytosol | 4.1.2.25 | peg.78 | -
rxn02503_2: ATP:2-amino-4-hydroxy-6-hydroxymethyl-7,8-dihydropteridine | ATP + 6-hydroxymethyl dihydropterin <-> AMP + 2-Amino-4-hydroxy-6-hydroxymethyl-7-8-dihydropteridinediphosphate | cytosol | 2.7.6.3 | peg.79 | -